Cardiolipin Biosynthesis CL(22:5(7Z,10Z,13Z,16Z,19Z)/22:6(4Z,7Z,10Z,13Z,16Z,19Z)/18:4(6Z,9Z,12Z,15Z)/18:2(9Z,12Z)) (SMP0287788)

Organism: Homo sapiens
Category: Metabolite Pathway / Metabolic

Description:
Cardiolipin (CL) is an important component of the inner mitochondrial membrane where it constitutes about 20% of the total lipid composition. It is essential for the optimal function of numerous enzymes that are involved in mitochondrial energy metabolism (Wikipedia). Cardiolipin biosynthesis occurs mainly in the mitochondria, but there also exists an alternative synthesis route for CDP-diacylglycerol that takes place in the endoplasmic reticulum. This second route may supplement this pathway. All membrane-localized enzymes are coloured dark green in the image. First, dihydroxyacetone phosphate (or glycerone phosphate) from glycolysis is used by the cytosolic enzyme glycerol-3-phosphate dehydrogenase [NAD(+)] to synthesize sn-glycerol 3-phosphate. Second, the mitochondrial outer membrane enzyme glycerol-3-phosphate acyltransferase esterifies an acyl-group to the sn-1 position of sn-glycerol 3-phosphate to form 1-acyl-sn-glycerol 3-phosphate (lysophosphatidic acid or LPA). Third, the enzyme 1-acyl-sn-glycerol-3-phosphate acyltransferase converts LPA into phosphatidic acid (PA or 1,2-diacyl-sn-glycerol 3-phosphate) by esterifying an acyl-group to the sn-2 position of the glycerol backbone. PA is then transferred to the inner mitochondrial membrane to continue cardiolipin synthesis. Fourth, magnesium-dependent phosphatidate cytidylyltransferase catalyzes the conversion of PA into CDP-diacylglycerol. Fifth, CDP-diacylglycerol--glycerol-3-phosphate 3-phosphatidyltransferase synthesizes phosphatidylglycerophosphate (PGP). Sixth, phosphatidylglycerophosphatase and protein-tyrosine phosphatase dephosphorylates PGP to form phosphatidylglycerol (PG). Last, cardiolipin synthase catalyzes the synthesis of cardiolipin by transferring a phosphatidyl group from a second CDP-diacylglycerol to PG. It requires a divalent metal cation cofactor.

Reactions among these elements:
1. Dihydroxyacetone phosphate + NADH => Glycerol 3-phosphate + NAD; enzyme: Glycerol-3-phosphate dehydrogenase [NAD(+)], cytoplasmic (GPD1)
2. Clupanodonoyl-CoA + Glycerol 3-phosphate => Coenzyme A + LysoPA(22:5(7Z,10Z,13Z,16Z,19Z)/0:0); enzyme: Glycerol-3-phosphate acyltransferase (GPAM)
3. LysoPA(22:5(7Z,10Z,13Z,16Z,19Z)/0:0) + Docosahexaenoyl-CoA => PA(22:5(7Z,10Z,13Z,16Z,19Z)/22:6(4Z,7Z,10Z,13Z,16Z,19Z)) + Coenzyme A; enzyme: 1-Acyl-sn-glycerol-3-phosphate acyltransferase epsilon (AGPAT5)
4. Cytidine triphosphate + PA(22:5(7Z,10Z,13Z,16Z,19Z)/22:6(4Z,7Z,10Z,13Z,16Z,19Z)) => Pyrophosphate + CDP-DG(22:5(7Z,10Z,13Z,16Z,19Z)/22:6(4Z,7Z,10Z,13Z,16Z,19Z)); enzyme: Phosphatidate cytidylyltransferase 2 (CDS2)
5. CDP-DG(22:5(7Z,10Z,13Z,16Z,19Z)/22:6(4Z,7Z,10Z,13Z,16Z,19Z)) + Glycerol 3-phosphate => PGP(22:5(7Z,10Z,13Z,16Z,19Z)/22:6(4Z,7Z,10Z,13Z,16Z,19Z)) + Cytidine monophosphate; enzyme: CDP-diacylglycerol--glycerol-3-phosphate 3-phosphatidyltransferase, mitochondrial (PGS1)

Proteins:
Glycerol-3-phosphate dehydrogenase [NAD(+)], cytoplasmic (GPD1, P21695); 1-Acyl-sn-glycerol-3-phosphate acyltransferase epsilon (AGPAT5, Q9NUQ2); Phosphatidate cytidylyltransferase 2 (CDS2, O95674); CDP-diacylglycerol--glycerol-3-phosphate 3-phosphatidyltransferase, mitochondrial (PGS1, Q32NB8); Phosphatidylglycerophosphatase and protein-tyrosine phosphatase 1 (PTPMT1, Q8WUK0); Cardiolipin synthase (CRLS1, Q9UJA2); Glycerol-3-phosphate acyltransferase

Genes in the diagram:
GPAM

Metabolites:
CDP-DG(22:5(7Z,10Z,13Z,16Z,19Z)/22:6(4Z,7Z,10Z,13Z,16Z,19Z)); Clupanodonoyl-CoA; Coenzyme A; Cytidine monophosphate; Cytidine triphosphate; Dihydroxyacetone phosphate; Docosahexaenoyl-CoA; Glycerol 3-phosphate; Hydrogen Ion; LysoPA(22:5(7Z,10Z,13Z,16Z,19Z)/0:0); NAD; NADH; PA(22:5(7Z,10Z,13Z,16Z,19Z)/22:6(4Z,7Z,10Z,13Z,16Z,19Z)); PG(16:0/16:0); PGP(22:5(7Z,10Z,13Z,16Z,19Z)/22:6(4Z,7Z,10Z,13Z,16Z,19Z)); Phosphate; Pyrophosphate; Water

References:
PMID 16678169, PMID 21173190, PMID 22409430, PMID 16460752, PMID 24549054, PMID 7772607, PMID 14702039, PMID 17974005